Glycerophospholipid metabolism in Plasmodium falciparum (isolate HB3)
Subsystem of Path2Models BMID000000141246, a genome-scale metabolic model of Plasmodium falciparum (isolate HB3). It holds 14 reactions and 14 genes.
The model assigns no subsystems; reactions are grouped by the KEGG pathway of their KEGG reaction, so a group may be only a fragment of its pathway. Arrows are two-way because the pipeline did not curate directions.

- CoA + 1-acyl-sn-glycerol 3-phosphate <=> acyl-CoA + sn-glycerol 3-phosphate(2-) in the intracellular. acyl-CoA:sn-glycerol-3-phosphate 1-O-acyltransferase (EC 2.3.1.15), encoded by PFHG_03807.
- H(+) + NADH(2-) + glycerone phosphate <=> sn-glycerol 3-phosphate(2-) + NAD(+) in the intracellular. sn-Glycerol-3-phosphate:NAD+ 2-oxidoreductase (EC 1.1.1.261, 1.1.1.8, 1.1.1.94), encoded by PFHG_03289 or PFHG_04100.
- H(+) + sn-glycerol 3-phosphate(2-) + FAD <=> H(+) + FADH2 + glycerone phosphate in the intracellular. sn-Glycerol-3-phosphate:(acceptor) 2-oxidoreductase (EC 1.1.5.3, 1.1.99.5), encoded by PFHG_01067.
- H(+) + CMP + 3-(3-sn-phosphatidyl)-sn-glycerol 1-phosphate <=> a CDP-diacylglycerol + sn-glycerol 3-phosphate(2-) in the intracellular. CDP-diacylglycerol:sn-glycerol-3-phosphate 3-phosphatidyltransferase (EC 2.7.8.5), encoded by PFHG_02525.
- H(+) + CMP + a 1-phosphatidyl-1D-myo-inositol <=> myo-inositol + a CDP-diacylglycerol in the intracellular. CDP-diacylglycerol:myo-inositol 3-phosphatidyltransferase (EC 2.7.8.11), encoded by PFHG_04089.
- H(+) + diphosphate(3-) + a CDP-diacylglycerol <=> H(+) + a 1,2-diacylglycerol-3-phosphate + CTP(3-) in the intracellular. CTP:phosphatidate cytidyltransferase (EC 2.7.7.41), encoded by PFHG_05336.
- 1,2-diacyl-sn-glycerol + phosphate <=> a 1,2-diacylglycerol-3-phosphate + H2O in the intracellular. 1,2-diacyl-sn-glycerol 3-phosphate phosphohydrolase (EC 3.1.3.4, 3.1.3.81), encoded by PFHG_02384 or PFHG_00062 or PFHG_03204.
- H(+) + a 1,2-diacylglycerol-3-phosphate + ADP <=> ATP + 1,2-diacyl-sn-glycerol in the intracellular. ATP:1,2-diacylglycerol 3-phosphotransferase (EC 2.7.1.107), encoded by PFHG_00062 or PFHG_03204 or PFHG_02384.
- H(+) + a 1,2-diacylglycerol-3-phosphate + CDP <=> 1,2-diacyl-sn-glycerol + CTP(3-) in the intracellular. CTP:1,2-diacyl-sn-glycerol 3-phosphotransferase (EC 2.7.1.174), encoded by PFHG_00062 or PFHG_02384 or PFHG_03204.
- H(+) + choline phosphate + CTP(3-) <=> H(+) + diphosphate(3-) + CDP-choline(1-) in the intracellular. CTP:choline-phosphate cytidylyltransferase (EC 2.7.7.15), encoded by PFHG_04662.
- H(+) + diphosphate(3-) + CDP-ethanolamine(1-) <=> H(+) + phosphoethanolamine + CTP(3-) in the intracellular. CTP:ethanolamine-phosphate cytidylyltransferase (EC 2.7.7.14), encoded by PFHG_05091.
- H(+) + phosphoethanolamine + ADP <=> ethanolamine + ATP in the intracellular. ATP:ethanolamine O-phosphotransferase (EC 2.7.1.82), encoded by PFHG_04362.
- ethanolamine + 3-sn-phosphatidyl-L-serine <=> sn-glycero-3-phosphoethanolamine zwitterion + L-serine in the intracellular. L-1-phosphatidylethanolamine:L-serine phosphatidyltransferase (EC 2.7.8.29), encoded by PFHG_04200.
- H(+) + 3-sn-phosphatidyl-L-serine <=> CO(2) + sn-glycero-3-phosphoethanolamine zwitterion in the intracellular. Phsophatidyl-L-serine carboxy-lyase (EC 4.1.1.65), encoded by PFHG_04200.

Genes: PFHG_02384, PFHG_00062, PFHG_03204, PFHG_03807, PFHG_04089, PFHG_04662, PFHG_05091, PFHG_04362, PFHG_03289, PFHG_04100, PFHG_01067, PFHG_05336, PFHG_04200, PFHG_02525